One subsystem of AGORA2 Klebsiella pneumoniae UHKPC45, a genome-scale metabolic model of Klebsiella pneumoniae UHKPC45, version 2.01: 4 reactions and 2 genes.
Reactions are grouped by the subsystem they have in other AGORA2 strains.

1. nitric oxide dioxygenase, EC 1.14.12.17
   Nicotinamide adenine dinucleotide - reduced + 2 Nitric oxide + 2 O2 => proton + Nicotinamide adenine dinucleotide + 2 Nitrate  (cytoplasm)
   Genes: 1284819.3.1331_88.peg

2. nitrate reductase NADH, EC 1.7.1.1
   proton + Nicotinamide adenine dinucleotide - reduced + Nitrate => Water + Nicotinamide adenine dinucleotide + Nitrite  (cytoplasm)
   Genes: 1284819.3.5290_34.peg

3. nitrate reductase NADPH, EC 1.7.1.3
   proton + Nicotinamide adenine dinucleotide phosphate - reduced + Nitrate => Water + Nicotinamide adenine dinucleotide phosphate + Nitrite  (cytoplasm)
   Genes: 1284819.3.5290_34.peg

4. nitric oxide dioxygenase, EC 1.14.12.17
   Nicotinamide adenine dinucleotide phosphate - reduced + 2 Nitric oxide + 2 O2 => proton + Nicotinamide adenine dinucleotide phosphate + 2 Nitrate  (cytoplasm)
   Genes: 1284819.3.1331_88.peg

Genes: 1284819.3.1331_88.peg, 1284819.3.5290_34.peg

Subsystem: Nitrogen metabolism